A KEGG organism pathway
Organism: Neisseria meningitidis alpha14 (cnl strain) (Prokaryotes > Bacteria > Betaproteobacteria > Neisseria)
Derived from the reference map by orthology, which does not show that the pathway is active here.

## Reactions
* Succinate + Quinone => Fumarate + Hydroquinone. Quinone + Succinate <=> Hydroquinone + Fumarate (R02164, EC 1.3.5.1). Catalysed by succinate dehydrogenase flavoprotein subunit: sdhA (NMO_0847); succinate dehydrogenase iron-sulfur subunit: sdhB (NMO_0848); succinate dehydrogenase cytochrome b subunit: sdhC (NMO_0845); succinate dehydrogenase membrane anchor subunit: sdhD (NMO_0846).
* Ubiquinone + NADH + H+ => Ubiquinol + NAD+. Ubiquinone + NADH + H+ + 4 H+ <=> Ubiquinol + NAD+ + 4 H+ (R11945, EC 7.1.1.2). Catalysed by NADH-quinone oxidoreductase subunit A: nuoA (NMO_1797); NADH-quinone oxidoreductase subunit B: nuoB (NMO_1796); NADH-quinone oxidoreductase subunit C: nuoC (NMO_1795); NADH-quinone oxidoreductase subunit D: nuoD (NMO_1794); NADH-quinone oxidoreductase subunit E: nuoE (NMO_1793); NADH-quinone oxidoreductase subunit F: nuoF (NMO_1792); NADH-quinone oxidoreductase subunit G: nuoG (NMO_1788); NADH-quinone oxidoreductase subunit H: nuoH (NMO_1787); NADH-quinone oxidoreductase subunit I: nuoI (NMO_1786); NADH-quinone oxidoreductase subunit J: nuoJ (NMO_1785); NADH-quinone oxidoreductase subunit K: nuoK (NMO_1784); NADH-quinone oxidoreductase subunit L: nuoL (NMO_1782); NADH-quinone oxidoreductase subunit M: nuoM (NMO_1780); NADH-quinone oxidoreductase subunit N: nuoN (NMO_1779).

## Other genes on the map
* petA (NMO_0115): ubiquinol-cytochrome c reductase iron-sulfur subunit [K00411; EC 7.1.1.8]
* petB (NMO_0116): ubiquinol-cytochrome c reductase cytochrome b subunit [K00412]
* petC (NMO_0117): ubiquinol-cytochrome c reductase cytochrome c1 subunit [K00413]
* ccoN (NMO_1541): cytochrome c oxidase subunit I [K00404; EC 7.1.1.9]
* ccoO (NMO_1540): cytochrome c oxidase subunit II [K00405]
* ccoQ (NMO_1539): cb-type cytochrome c oxidase subunit IV [K00407]
* atpA (NMO_0234): ATP synthase alpha chain [K02111; EC 7.1.2.2, 7.2.2.1]
* atpD (NMO_0236): ATP synthase beta chain [K02112; EC 7.1.2.2, 7.2.2.1]
* atpG (NMO_0235): ATP synthase gamma chain [K02115]
* atpH (NMO_0233): ATP synthase delta chain [K02113]
* atpC (NMO_0237): ATP synthase epsilon chain [K02114]
* atpB (NMO_0230): ATP synthase A chain [K02108]
* atpF (NMO_0232): ATP synthase B chain [K02109]
* NMO_0891: putative phage associated membrane protein [K02109]
* atpE (NMO_0231): ATP synthase C chain [K02110]
* ppa (NMO_0527): Inorganic pyrophosphatase [K01507; EC 3.6.1.1]
* ppk (NMO_0270): Polyphosphate kinase [K00937; EC 2.7.4.1]

This pathway is Oxidative phosphorylation - Neisseria meningitidis alpha14 (cnl strain).
KEGG pathway nmi00190
Class: Metabolism > Energy metabolism

## Modules complete in this genome
* NADH:quinone oxidoreductase, prokaryotes (M00144)
* Succinate dehydrogenase, prokaryotes (M00149)
* Cytochrome bc1 complex respiratory unit (M00151)
* F-type ATPase, prokaryotes and chloroplasts (M00157)
